Pentose and glucuronate interconversions in Companilactobacillus versmoldensis DSM 14857 = KCTC 3814
Subsystem of Lactobacillus versmoldensis DSM 14857 = KCTC 3814 (Tjmoutinho/Lactobacillus), a genome-scale metabolic model of Companilactobacillus versmoldensis DSM 14857 = KCTC 3814. It holds 12 reactions and 18 genes.
The model file names no subsystems; reactions are grouped by the subsystem or pathway that their identifiers have in BiGG, VMH, KEGG or MetaCyc, so a group may be only a fragment of its pathway.

- ATP + D-Ribulose ⇌ ADP + H+ + D-Ribulose5-phosphate in the cytosol. ATP:D-ribulose 5-phosphotransferase (EC 2.7.1.16, 2.7.1.47), encoded by 1423815_._3_._peg_._932 or (1423815_._3_._peg_._317 or 1423815_._3_._peg_._626).
- Xylose ⇌ D-Lyxulose in the cytosol. D-xylose aldose-ketose-isomerase (EC 5.3.1.5), encoded by 1423815_._3_._peg_._1037.
- ATP + D-Lyxulose ⇌ ADP + H+ + D-Xylulose5-phosphate in the cytosol. ATP:D-xylulose 5-phosphotransferase (EC 2.7.1.17), encoded by 1423815_._3_._peg_._1410.
- L-ribulose-5-phosphate ⇌ D-Xylulose5-phosphate in the cytosol. L-ribulose-5-phosphate 4-epimerase (EC 5.1.3.4), encoded by 1423815_._3_._peg_._930 or 1423815_._3_._peg_._931.
- UTP + Glucose-1-phosphate ⇌ PPi + UDP-glucose in the cytosol. UTP:alpha-D-glucose-1-phosphate uridylyltransferase (EC 2.7.7.9), encoded by 1423815_._3_._peg_._429.
- NAD + 2-keto-3-deoxygluconate ⇌ NADH + H+ + 2,5-Diketo-3-deoxy-D-gluconate in the cytosol. 2-Dehydro-3-deoxy-D-gluconate:NAD+ 5-oxidoreductase (EC 1.1.1.125, 1.1.1.127), encoded by 1423815_._3_._peg_._1921 or 1423815_._3_._peg_._1921.
- ATP + L-Lyxulose ⇌ ADP + H+ + L-Xylulose 1-phosphate in the cytosol. ATP:L-xylulose 1-phosphotransferase (EC 2.7.1.5), encoded by 1423815_._3_._peg_._1369.
- L-Xylulose 1-phosphate ⇌ Glycerone-phosphate + Glycolaldehyde in the cytosol. L-xylulose 1-phosphate glycolaldehyde-lyase (glycerone-phosphate-forming) (EC 4.1.2.19), encoded by 1423815_._3_._peg_._2254.
- NADP + L-Lyxitol ⇌ NADPH + H+ + L-Arabinose in the cytosol. L-Arabitol:NADP+ 1-oxidoreductase (EC 1.1.1.21), encoded by 1423815_._3_._peg_._1317 or 1423815_._3_._peg_._173 or 1423815_._3_._peg_._1990 or 1423815_._3_._peg_._731.
- L-Arabinose ⇌ L-Ribulose in the cytosol. L-Arabinose aldose-ketose-isomerase (EC 5.3.1.4), encoded by 1423815_._3_._peg_._929 or 1423815_._3_._peg_._1784.
- ATP + L-Ribulose ⇌ ADP + H+ + L-ribulose-5-phosphate in the cytosol. ATP:L-ribulose 5-phosphotransferase (EC 2.7.1.16), encoded by 1423815_._3_._peg_._932.
- L-ribulose-5-phosphate ⇌ L-Xylulose 5-phosphate in the cytosol. L-ribulose-5-phosphate 3-epimerase (EC 5.-.-.-, 5.1.3.1, 5.1.3.22), encoded by 1423815_._3_._peg_._161.

Genes: 1423815_._3_._peg_._1410, 1423815_._3_._peg_._930, 1423815_._3_._peg_._931, 1423815_._3_._peg_._932, 1423815_._3_._peg_._317, 1423815_._3_._peg_._626, 1423815_._3_._peg_._929, 1423815_._3_._peg_._1784, 1423815_._3_._peg_._1037, 1423815_._3_._peg_._429, 1423815_._3_._peg_._1921, 1423815_._3_._peg_._1369, 1423815_._3_._peg_._161, 1423815_._3_._peg_._1317, 1423815_._3_._peg_._173, 1423815_._3_._peg_._1990, 1423815_._3_._peg_._731, 1423815_._3_._peg_._2254